AGORA2 Helicobacter pylori R036d: Beta-alanine metabolism
Organism: Helicobacter pylori R036d
3 reactions and 4 genes.
Reactions are grouped by the subsystem they have in other AGORA2 strains.

- 4-Aminobutanal + Water + Nicotinamide adenine dinucleotide → 4-Aminobutanoate + 2 proton + Nicotinamide adenine dinucleotide - reduced in the cytoplasm. Aminobutyraldehyde Dehydrogenase (EC 1.2.1.-, 1.2.1.19, 1.2.1.3), encoded by OUI_RS08215 or WP_000861049.1. Rhea 19108; KEGG R02549; MetaNetX MNXR95191.
- L-aspartate + proton → beta-alanine + Carbon dioxide in the cytoplasm. Aspartate 1-Decarboxylase (EC 4.1.1.11, 4.1.1.15), encoded by 1145113.3.26.peg. Rhea 19500; KEGG R00489; MetaNetX MNXR96077.
- Anserine + Water ⇌ 3-Methylhistidine + beta-alanine in the cytoplasm. beta-Alanyl-N(pai)-methyl-L-histidine hydrolase, encoded by OUI_RS04425.

Genes: OUI_RS08215, WP_000861049.1, 1145113.3.26.peg, OUI_RS04425